Pathway: Amino sugar and nucleotide sugar metabolism - Pseudomonas chlororaphis PCL1606
KEGG pathway pcz00520
Organism: Pseudomonas chlororaphis PCL1606 (Prokaryotes > Bacteria > other Gammaproteobacteria > Pseudomonas)
Projected from a reference pathway through KEGG orthologs, so not all of it need apply to this organism.
Only part of this genome's gene assignments is listed here.
Class: Metabolism > Glycan biosynthesis and metabolism

[UDP-MurNAc biosynthesis, Fru-6P => UDP-MurNAc (module M00995, complete in this genome)]
1. D-Fructose 6-phosphate => D-Glucosamine 6-phosphate. L-Glutamine + D-Fructose 6-phosphate <=> L-Glutamate + D-Glucosamine 6-phosphate (R00768, EC 2.6.1.16). Catalysed by glutamine---fructose-6-phosphate transaminase (isomerizing): PCL1606_50200.
2. D-Glucosamine 6-phosphate <=> alpha-D-Glucosamine 1-phosphate. alpha-D-Glucosamine 1-phosphate <=> D-Glucosamine 6-phosphate (R02060, EC 5.4.2.10). Catalysed by phosphoglucosamine mutase: PCL1606_52740.
3. alpha-D-Glucosamine 1-phosphate => N-Acetyl-alpha-D-glucosamine 1-phosphate. Acetyl-CoA + alpha-D-Glucosamine 1-phosphate <=> CoA + N-Acetyl-alpha-D-glucosamine 1-phosphate (R05332, EC 2.3.1.157). Catalysed by bifunctional UDP-N-acetylglucosamine pyrophosphorylase / glucosamine-1-phosphate N-acetyltransferase: PCL1606_60930.
4. N-Acetyl-alpha-D-glucosamine 1-phosphate => UDP-N-acetyl-alpha-D-glucosamine. UTP + N-Acetyl-alpha-D-glucosamine 1-phosphate <=> Diphosphate + UDP-N-acetyl-alpha-D-glucosamine (R00416, EC 2.7.7.23). Catalysed by bifunctional UDP-N-acetylglucosamine pyrophosphorylase / glucosamine-1-phosphate N-acetyltransferase: PCL1606_60930.
5. UDP-N-acetyl-alpha-D-glucosamine => UDP-N-acetyl-3-(1-carboxyvinyl)-D-glucosamine. Phosphoenolpyruvate + UDP-N-acetyl-alpha-D-glucosamine <=> UDP-N-acetyl-3-(1-carboxyvinyl)-D-glucosamine + Orthophosphate (R00660, EC 2.5.1.7). Catalysed by UDP-N-acetylglucosamine 1-carboxyvinyltransferase: PCL1606_51640.
6. UDP-N-acetyl-3-(1-carboxyvinyl)-D-glucosamine => UDP-N-acetylmuramate. UDP-N-acetylmuramate + NAD+ <=> UDP-N-acetyl-3-(1-carboxyvinyl)-D-glucosamine + NADH + H+ (R03191, EC 1.3.1.98). Catalysed by UDP-N-acetylmuramate dehydrogenase: PCL1606_43100. Alternatively: UDP-N-acetylmuramate + NADP+ <=> UDP-N-acetyl-3-(1-carboxyvinyl)-D-glucosamine + NADPH + H+ (R03192, EC 1.3.1.98). Catalysed by UDP-N-acetylmuramate dehydrogenase: PCL1606_43100.

[UDP-MurNAc biosynthesis, anhMurNAc => UDP-MurNAc (module M00996, complete in this genome)]
1. 1,6-Anhydro-N-acetyl-beta-muramate => N-Acetylmuramic acid 6-phosphate. ATP + 1,6-Anhydro-N-acetyl-beta-muramate + H2O <=> ADP + N-Acetylmuramic acid 6-phosphate (R12755, EC 2.7.1.170). Catalysed by anhydro-N-acetylmuramic acid kinase: PCL1606_06780.
2. N-Acetylmuramic acid 6-phosphate => N-Acetylmuramate. N-Acetylmuramic acid 6-phosphate + H2O <=> N-Acetylmuramate + Orthophosphate (R11785, EC 3.1.3.105). Catalysed by N-acetyl-D-muramate 6-phosphate phosphatase: PCL1606_18550.
3. N-Acetylmuramate => N-Acetylmuramic acid alpha-1-phosphate. N-Acetylmuramate + ATP <=> N-Acetylmuramic acid alpha-1-phosphate + ADP (R11024, EC 2.7.1.221). Catalysed by N-acetylmuramate 1-kinase: PCL1606_06490.
4. N-Acetylmuramic acid alpha-1-phosphate => UDP-N-acetylmuramate. N-Acetylmuramic acid alpha-1-phosphate + UTP <=> UDP-N-acetylmuramate + Diphosphate (R11025, EC 2.7.7.99). Catalysed by N-acetyl-alpha-D-muramate 1-phosphate uridylyltransferase: PCL1606_06500.

[UDP-Glc biosynthesis, Glc => UDP-Glc (module M00549, complete in this genome)]
1. alpha-D-Glucose => alpha-D-Glucose 6-phosphate. ATP + alpha-D-Glucose <=> ADP + alpha-D-Glucose 6-phosphate (R01786, EC 2.7.1.2). Catalysed by glucokinase: PCL1606_15570.
2. alpha-D-Glucose 6-phosphate <=> D-Glucose 1-phosphate. D-Glucose 1-phosphate <=> alpha-D-Glucose 6-phosphate (R00959, EC 5.4.2.2). Catalysed by phosphoglucomutase: PCL1606_28010; phosphomannomutase / phosphoglucomutase: PCL1606_01460.
3. D-Glucose 1-phosphate <=> UDP-glucose. UTP + D-Glucose 1-phosphate <=> Diphosphate + UDP-glucose (R00289, EC 2.7.7.9). Catalysed by UTP--glucose-1-phosphate uridylyltransferase: PCL1606_26730.

[GDP-Man biosynthesis, Fru-6P => GDP-Man (module M01000, complete in this genome)]
1. D-Fructose 6-phosphate <=> D-Mannose 6-phosphate. D-Mannose 6-phosphate <=> D-Fructose 6-phosphate (R00772, EC 5.3.1.8). Catalysed by mannose-1-phosphate guanylyltransferase / mannose-6-phosphate isomerase: PCL1606_00100, PCL1606_09730, PCL1606_50820.
2. D-Mannose 6-phosphate <=> D-Mannose 1-phosphate (R01818, EC 5.4.2.8). Catalysed by phosphomannomutase / phosphoglucomutase: PCL1606_01460.
3. D-Mannose 1-phosphate <=> GDP-mannose. GTP + D-Mannose 1-phosphate <=> Diphosphate + GDP-mannose (R00885, EC 2.7.7.13). Catalysed by mannose-1-phosphate guanylyltransferase / mannose-6-phosphate isomerase: PCL1606_00100, PCL1606_09730, PCL1606_50820.

[UDP-GlcA/GalA biosynthesis, UDP-Glc => UDP-GlcA => UDP-GalA (module M00999, complete in this genome)]
1. UDP-glucose => UDP-glucuronate. UDP-glucose + H2O + 2 NAD+ <=> UDP-glucuronate + 2 NADH + 2 H+ (R00286, EC 1.1.1.22). Catalysed by UDPglucose 6-dehydrogenase: PCL1606_30770.
2. UDP-glucuronate <=> UDP-D-galacturonate (R01385, EC 5.1.3.6). Catalysed by UDP-glucuronate 4-epimerase: PCL1606_31100.

[Further reactions]
UDP-glucose <=> UDP-alpha-D-galactose (R00291, EC 5.1.3.2). Catalysed by UDP-glucose 4-epimerase: PCL1606_07280.
Chitin => N-Acetyl-D-glucosamine. Chitin + H2O <=> N-Acetyl-D-glucosamine + Chitin (R01206, EC 3.2.1.14). Catalysed by chitinase: PCL1606_08590, PCL1606_27800, PCL1606_39670.
N-Acetyl-D-glucosamine 6-phosphate => D-Glucosamine 6-phosphate. N-Acetyl-D-glucosamine 6-phosphate + H2O <=> D-Glucosamine 6-phosphate + Acetate (R02059, EC 3.5.1.25). Catalysed by N-acetylglucosamine-6-phosphate deacetylase: PCL1606_50190.
N-Acetyl-D-glucosamine => N-Acetyl-D-glucosamine 6-phosphate. Protein N(pi)-phospho-L-histidine + N-Acetyl-D-glucosamine <=> Protein histidine + N-Acetyl-D-glucosamine 6-phosphate (R05199, EC 2.7.1.193). Catalysed by N-acetylglucosamine PTS system EIICBA or EIICB component: PCL1606_50220.
N-Acetyl-D-glucosamine => N-Acetyl-alpha-D-glucosamine 1-phosphate. N-Acetyl-D-glucosamine + ATP <=> N-Acetyl-alpha-D-glucosamine 1-phosphate + ADP (R08968, EC 2.7.1.162, 2.7.1.-). Catalysed by N-acetylmuramate 1-kinase: PCL1606_06490.
Chitin => Chitobiose. Chitin + H2O <=> Chitobiose + Chitin (R02334, EC 3.2.1.14). Catalysed by chitinase: PCL1606_08590, PCL1606_27800, PCL1606_39670.
Chitobiose => N-Acetyl-D-glucosamine. Chitobiose + H2O <=> 2 N-Acetyl-D-glucosamine (R00022, EC 3.2.1.52). Catalysed by beta-N-acetylhexosaminidase: PCL1606_40840.
alpha-D-Glucose 6-phosphate <=> beta-D-Fructose 6-phosphate (R02740, EC 5.3.1.9). Catalysed by glucose-6-phosphate isomerase: PCL1606_09890.
alpha-D-Glucose 6-phosphate <=> D-Fructose 6-phosphate (R13199, EC 5.3.1.9). Catalysed by glucose-6-phosphate isomerase: PCL1606_09890.
D-Glucose 1-phosphate <=> CDP-glucose. CTP + D-Glucose 1-phosphate <=> Diphosphate + CDP-glucose (R00956, EC 2.7.7.33). Catalysed by glucose-1-phosphate cytidylyltransferase: PCL1606_44870.
D-Glucose 1-phosphate => dTDP-glucose. dTTP + D-Glucose 1-phosphate <=> Diphosphate + dTDP-glucose (R02328, EC 2.7.7.24). Catalysed by glucose-1-phosphate thymidylyltransferase: PCL1606_57680.
GDP-mannose => GDP-D-mannuronate. GDP-mannose + H2O + 2 NAD+ <=> GDP-D-mannuronate + 2 NADH + 2 H+ (R00880, EC 1.1.1.132). Catalysed by GDP-mannose 6-dehydrogenase: PCL1606_50710.
D-Fructose => D-Fructose 6-phosphate. ATP + D-Fructose <=> ADP + D-Fructose 6-phosphate (R00760, EC 2.7.1.4). Catalysed by fructokinase: PCL1606_31060.

[Modules complete in this genome]
UDP-Glc biosynthesis, Glc => UDP-Glc (M00549)
UDP-GlcNAc biosynthesis, prokaryotes, Fru-6P => UDP-GlcNAc (M00909)
UDP-MurNAc biosynthesis, Fru-6P => UDP-MurNAc (M00995)
UDP-GlcA/GalA biosynthesis, UDP-Glc => UDP-GlcA => UDP-GalA (M00999)
UDP-MurNAc biosynthesis, anhMurNAc => UDP-MurNAc (M00996)
GDP-Man biosynthesis, Fru-6P => GDP-Man (M01000)
